KBase model GCF_001558935.1: Glycolysis / Gluconeogenesis
Organism: Citrobacter amalonaticus
22 reactions and 36 genes.
The model file names no subsystems; reactions are grouped by the subsystem or pathway that their identifiers have in BiGG, VMH, KEGG or MetaCyc, so a group may be only a fragment of its pathway.

reaction | equation | compartment | EC | gene rule | PMID
ATP:oxaloacetate carboxy-lyase (transphosphorylating;phosphoenolpyruvate-forming) | ATP + Oxaloacetate -> ADP + CO2 + Phosphoenolpyruvate | cytosol | 4.1.1.49 | AL524_RS01165 | -
ATP:pyruvate 2-O-phosphotransferase | ATP + Pyruvate <-> ADP + Phosphoenolpyruvate + H+ | cytosol | 2.7.1.40 | AL524_RS13425 and AL524_RS16190 | -
2-phospho-D-glycerate hydro-lyase (phosphoenolpyruvate-forming) | 2-Phospho-D-glycerate <-> H2O + Phosphoenolpyruvate | cytosol | 4.2.1.11 | AL524_RS07975 | -
Salicin 6-phosphate glucohydrolase | H2O + Salicin-6P -> beta-D-Glucose 6-phosphate + Saligenin | cytosol | 3.2.1.86 | AL524_RS08380 or (AL524_RS07100 and AL524_RS09750) | -
beta-D-Glucose 6-phosphate ketol-isomerase | beta-D-Glucose 6-phosphate <-> D-fructose-6-phosphate | cytosol | 5.3.1.9 | AL524_RS05065 and AL524_RS22545 | -
ATP:beta-D-glucose 6-phosphotransferase | ATP + beta-D-Glucose <-> ADP + H+ + beta-D-Glucose 6-phosphate | cytosol | 2.7.1.1, 2.7.1.2 | AL524_RS10280 and AL524_RS04050 | -
alpha-D-Glucose 6-phosphate ketol-isomerase | D-glucose-6-phosphate <-> beta-D-Glucose 6-phosphate | cytosol | 5.1.3.15, 5.3.1.9 | AL524_RS05065 and AL524_RS22545 | -
D-Glyceraldehyde-3-phosphate:NAD+ oxidoreductase(phosphorylating) | NAD + Phosphate + Glyceraldehyde3-phosphate <-> NADH + H+ + 1,3-Bisphospho-D-glycerate | cytosol | 1.2.1.12, 1.2.1.59 | AL524_RS14800 and AL524_RS16660 and AL524_RS13910 | -
ATP:3-phospho-D-glycerate 1-phosphotransferase | ATP + 3-Phosphoglycerate <-> ADP + 1,3-Bisphospho-D-glycerate | cytosol | 2.7.2.3 | AL524_RS22840 | -
3-Phospho-D-glyceroyl phosphate phosphohydrolase | H2O + 1,3-Bisphospho-D-glycerate -> Phosphate + H+ + 3-Phosphoglycerate | cytosol | 3.6.1.7 | AL524_RS17960 | -
2-Phospho-D-glycerate 2,3-phosphomutase | 2-Phospho-D-glycerate <-> 3-Phosphoglycerate | cytosol | 5.4.2.1, 5.4.2.11, 5.4.2.12 | (AL524_RS22765 and AL524_RS19025) or AL524_RS02325 | -
(S)-Lactate:NAD+ oxidoreductase | NAD + L-Lactate <-> NADH + Pyruvate + H+ | cytosol | 1.1.1.27 | AL524_RS02290 | -
pyruvate:thiamin diphosphate acetaldehydetransferase (decarboxylating) | Pyruvate + TPP + H+ -> CO2 + 2-Hydroxyethyl-ThPP | cytosol | 1.2.4.1, 2.2.1.6, 4.1.1.1 | (AL524_RS03350 and AL524_RS02910 and AL524_RS22270 and AL524_RS22275 and AL524_RS03355 and AL524_RS02905) or AL524_RS22095 | -
2-(alpha-Hydroxyethyl)thiamine diphosphate:lipoamide | Lipoamide + 2-Hydroxyethyl-ThPP <-> TPP + S-Acetyldihydrolipoamide | cytosol | 1.2.4.1 | AL524_RS22095 | -
acetyl-CoA:enzyme N6-(dihydrolipoyl)lysine S-acetyltransferase | Acetyl-CoA + Dihydrolipoamide <-> CoA + S-Acetyldihydrolipoamide | cytosol | 2.3.1.12 | AL524_RS22090 | -
D-glyceraldehyde-3-phosphate aldose-ketose-isomerase | Glyceraldehyde3-phosphate <-> Glycerone-phosphate | cytosol | 5.3.1.1 | AL524_RS04395 | -
glycogen synthase (ADPGlc) | ADPglucose + glycogen(n-1) <-> ADP + Glycogen | cytosol | 2.4.1.21 | AL524_RS01340 | -
Arbutin 6-phosphate glucohydrolase | H2O + Arbutin-6P -> Quinol + beta-D-Glucose 6-phosphate | cytosol | 3.2.1.86 | AL524_RS08380 or (AL524_RS09750 and AL524_RS07100) | -
Ethanol:NAD+ oxidoreductase | NAD + Ethanol <-> NADH + H+ + Acetaldehyde | cytosol | 1.1.1.1, 1.1.1.71 | AL524_RS14165 and AL524_RS02225 and AL524_RS06465 | -
Acetate:CoA ligase (AMP-forming) | ATP + CoA + Acetate <-> PPi + AMP + Acetyl-CoA + H+ | cytosol | 6.2.1.1 | AL524_RS05315 | -
alpha-D-Glucose 1-phosphate 1,6-phosphomutase | Glucose-1-phosphate <-> D-glucose-6-phosphate | cytosol | 5.4.2.2, 5.4.2.5 | AL524_RS19430 | -
D-glucose 1-epimerase | D-Glucose <-> beta-D-Glucose | cytosol | 5.1.3.3 | AL524_RS19020 | -

Genes: AL524_RS01165, AL524_RS22095, AL524_RS13425, AL524_RS16190, AL524_RS08380, AL524_RS07100, AL524_RS09750, AL524_RS14800, AL524_RS16660, AL524_RS13910, AL524_RS05065, AL524_RS22545, AL524_RS02290, AL524_RS04395, AL524_RS01340, AL524_RS22090, AL524_RS10280, AL524_RS04050, AL524_RS22840, AL524_RS22765, AL524_RS19025, AL524_RS02325, AL524_RS17960, AL524_RS14165, AL524_RS02225, AL524_RS06465, AL524_RS03350, AL524_RS02910, AL524_RS22270, AL524_RS22275, AL524_RS03355, AL524_RS02905, AL524_RS07975, AL524_RS05315, AL524_RS19430, AL524_RS19020